bile acid 7alpha-dehydroxylation in an organism or community that the file does not name
Subsystem of filtered-Reactions.tbl (DriesClose/Validation-PaRMMoSaHN), a genome-scale metabolic model of an organism or community that the file does not name. It holds 4 reactions and 3 genes.

1. BAI3OXO-OXRED-RXN, EC 1.3.1.115
   NAD + 3-dehydrocholoyl-CoA → H+ + NADH + 3-dehydro-delta4-choloyl-CoA  (cytosol)
   Genes: KMAKEL_20915 or KMAKEL_21550

2. 3-oxocholoyl-CoA 4-desaturase, EC 1.3.1.115
   NAD + 3-dehydrochenodeoxycholoyl-CoA ⇌ H+ + NADH + 7alpha-hydroxy-3-oxochol-4-en-24-oyl-CoA  (cytosol)
   Genes: KMAKEL_20915 or KMAKEL_21550

3. rxn43871_c0, EC 1.3.1.114
   H+ + NADH + 12-alpha-hydroxy-3 oxochol-4-enoate → NAD + (5beta,12alpha)-12-hydroxy-3-oxocholan-24-oate  (cytosol)
   Genes: KMAKEL_19230

4. 3-dehydro-bile acid Δ4,6-reductase, EC 1.3.1.114
   H+ + NADH + 3-oxochol-4-en-24-oate-c0 → NAD + 3-Oxo-5beta-cholanate  (cytosol)
   Genes: KMAKEL_19230